Cardiolipin Biosynthesis CL(i-12:0/i-22:0/i-13:0/i-21:0) (SMP0054434, PW055342)

Organism: Homo sapiens
Category: Disease

Summary
Cardiolipin (CL) is an important component of the inner mitochondrial membrane where it constitutes about 20% of the total lipid composition. It is essential for the optimal function of numerous enzymes that are involved in mitochondrial energy metabolism. (Wikipedia) Cardiolipin biosynthesis occurs mainly in the mitochondria, but there also exists an alternative synthesis route for CDP-diacylglycerol that takes place in the endoplasmic reticulum. This second route may supplement this pathway. All membrane-localized enzymes are coloured dark green in the image. First, dihydroxyacetone phosphate (or glycerone phosphate) from glycolysis is used by the cytosolic enzyme glycerol-3-phosphate dehydrogenase [NAD(+)] to synthesize sn-glycerol 3-phosphate. Second, the mitochondrial outer membrane enzyme glycerol-3-phosphate acyltransferase esterifies an acyl-group to the sn-1 position of sn-glycerol 3-phosphate to form 1-acyl-sn-glycerol 3-phosphate (lysophosphatidic acid or LPA). Third, the enzyme 1-acyl-sn-glycerol-3-phosphate acyltransferase converts LPA into phosphatidic acid (PA or 1,2-diacyl-sn-glycerol 3-phosphate) by esterifying an acyl-group to the sn-2 position of the glycerol backbone. PA is then transferred to the inner mitochondrial membrane to continue cardiolipin synthesis. Fourth, magnesium-dependent phosphatidate cytidylyltransferase catalyzes the conversion of PA into CDP-diacylglycerol. Fifth, CDP-diacylglycerol--glycerol-3-phosphate 3-phosphatidyltransferase synthesizes phosphatidylglycerophosphate (PGP). Sixth, phosphatidylglycerophosphatase and protein-tyrosine phosphatase dephosphorylates PGP to form phosphatidylglycerol (PG). Last, cardiolipin synthase catalyzes the synthesis of cardiolipin by transferring a phosphatidyl group from a second CDP-diacylglycerol to PG. It requires a divalent metal cation cofactor. Newly synthesized cardiolipins undergo remodeling, a process carried out by the enzyme tafazzin. A mutated tafazzin gene disrupts this post-synthetic remodeling and causes Barth syndrome (BTHS), an X-linked human disease (PMID: 16973164). BTHS patients seem to lack acyl specificity and consequently, many potential cardiolipin species can exist (PMID: 16226238).

Steps
1. NADH + Dihydroxyacetone phosphate + Hydrogen Ion => NAD + Glycerol 3-phosphate; enzyme: Glycerol-3-phosphate dehydrogenase [NAD(+)], cytoplasmic (GPD1)
2. Isododecanoyl-CoA + Glycerol 3-phosphate => Coenzyme A + LPA(i-12:0/0:0); enzyme: Glycerol-3-phosphate acyltransferase 1, mitochondrial (GPAM)
3. LPA(i-12:0/0:0) + Isodocosanoyl-CoA => Coenzyme A + PA(i-12:0/i-22:0); enzyme: 1-acyl-sn-glycerol-3-phosphate acyltransferase epsilon (AGPAT5)
4. PA(i-12:0/i-22:0) + Cytidine triphosphate => CDP-DG(i-12:0/i-22:0) + Pyrophosphate; enzyme: Phosphatidate cytidylyltransferase 2 (CDS2); EC 2.7.7.41
5. CDP-DG(i-12:0/i-22:0) + Glycerol 3-phosphate => Cytidine monophosphate + PGP(i-12:0/i-22:0); enzyme: CDP-diacylglycerol--glycerol-3-phosphate 3-phosphatidyltransferase, mitochondrial (PGS1); EC 2.7.8.5
6. Water + PGP(i-12:0/i-22:0) => PG(i-12:0/i-22:0) + Phosphate; enzyme: Phosphatidylglycerophosphatase and protein-tyrosine phosphatase 1 (PTPMT1)
7. CDP-DG(i-13:0/i-21:0) + PG(i-12:0/i-22:0) => Cytidine monophosphate + CL(i-12:0/i-22:0/i-13:0/i-21:0); enzyme: Cardiolipin synthase (CRLS1)

Linked pathways
Glycolysis via Dihydroxyacetone phosphate

Proteins
Phosphatidate cytidylyltransferase 2 (CDS2, O95674); Cardiolipin synthase (CRLS1, Q9UJA2); CDP-diacylglycerol--glycerol-3-phosphate 3-phosphatidyltransferase, mitochondrial (PGS1, Q32NB8); Glycerol-3-phosphate acyltransferase 1, mitochondrial (GPAM, Q9HCL2); Glycerol-3-phosphate dehydrogenase [NAD(+)], cytoplasmic (GPD1, P21695); Phosphatidylglycerophosphatase and protein-tyrosine phosphatase 1 (PTPMT1, Q8WUK0); 1-acyl-sn-glycerol-3-phosphate acyltransferase epsilon (AGPAT5, Q9NUQ2)

Metabolites
CDP-DG(i-12:0/i-22:0); CDP-DG(i-13:0/i-21:0); CL(i-12:0/i-22:0/i-13:0/i-21:0); Coenzyme A; Cytidine monophosphate; Cytidine triphosphate; Dihydroxyacetone phosphate; Glycerol 3-phosphate; Hydrogen Ion; Isodocosanoyl-CoA; Isododecanoyl-CoA; LPA(i-12:0/0:0); NAD; NADH; PA(i-12:0/i-22:0); PG(i-12:0/i-22:0); PGP(i-12:0/i-22:0); Phosphate; Pyrophosphate; Water

References
PMID 16678169, PMID 21173190, PMID 22409430, PMID 18238778, PMID 16460752, PMID 24549054, PMID 7772607, PMID 14702039, PMID 17974005